Reactions with no subsystem in an organism or community that the file does not name (part 52 of 113)
Subsystem of modelKMX_BGL (edkerk/pcSecYeastSpecies), a genome-scale metabolic model of an organism or community that the file does not name. It holds 17128 reactions and 738 genes.

- H2O + 2-methylprop-2-enoyl-CoA -> (S)-3-hydroxyisobutyryl-CoA in the cytoplasm. (S)-3-Hydroxyisobutyryl-CoA hydro-lyase, encoded by KLMA_70426.
- (S)-3-hydroxyisobutyryl-CoA -> H2O + 2-methylprop-2-enoyl-CoA in the cytoplasm. (S)-3-Hydroxyisobutyryl-CoA hydro-lyase, encoded by KLMA_70426.
- NAD + (S)-2-methylbutanoyl-CoA -> H+ + NADH + 2-methylbut-2-enoyl-CoA in the cytoplasm. (S)-2-methylbutanoyl-CoA:acceptor 2,3-oxidoreductase, encoded by KLMA_60029.
- H+ + NADH + 2-methylbut-2-enoyl-CoA -> NAD + (S)-2-methylbutanoyl-CoA in the cytoplasm. (S)-2-methylbutanoyl-CoA:acceptor 2,3-oxidoreductase, encoded by KLMA_60029.
- H2O + 2-methylbut-2-enoyl-CoA -> (2S,3S)-3-hydroxy-2-methylbutanoyl-CoA in the cytoplasm. (2S,3S)-3-Hydroxy-2-methylbutanoyl-CoA hydro-liase, encoded by KLMA_70426.
- NAD + (2S,3S)-3-hydroxy-2-methylbutanoyl-CoA -> H+ + NADH + 2-methylacetoacetyl-CoA in the cytoplasm. (2S,3S)-3-hydroxy-2-methylbutanoyl-CoA:NAD+ oxidoreductase, encoded by KLMA_70426.
- H+ + NADH + 2-methylacetoacetyl-CoA -> NAD + (2S,3S)-3-hydroxy-2-methylbutanoyl-CoA in the cytoplasm. (2S,3S)-3-hydroxy-2-methylbutanoyl-CoA:NAD+ oxidoreductase, encoded by KLMA_70426.
- NAD + (2S,3S)-3-hydroxy-2-methylbutanoyl-CoA -> H+ + NADH + 2-methylacetoacetyl-CoA in the cytoplasm. (2S,3S)-3-hydroxy-2-methylbutanoyl-CoA:NAD+ oxidoreductase, encoded by KLMA_30357.
- H+ + NADH + 2-methylacetoacetyl-CoA -> NAD + (2S,3S)-3-hydroxy-2-methylbutanoyl-CoA in the cytoplasm. (2S,3S)-3-hydroxy-2-methylbutanoyl-CoA:NAD+ oxidoreductase, encoded by KLMA_30357.
- (2S,3S)-3-hydroxy-2-methylbutanoyl-CoA -> H2O + 2-methylbut-2-enoyl-CoA in the cytoplasm. (2S,3S)-3-Hydroxy-2-methylbutanoyl-CoA hydro-liase, encoded by KLMA_70426.
- H+ + FAD + 3-methylbutanoyl-CoA -> FADH2 + 3-methylcrotonyl-CoA in the cytoplasm. 3-Methylbutanoyl-CoA:(acceptor) 2,3-oxidoreductase, encoded by KLMA_60029.
- FADH2 + 3-methylcrotonyl-CoA -> H+ + FAD + 3-methylbutanoyl-CoA in the cytoplasm. 3-Methylbutanoyl-CoA:(acceptor) 2,3-oxidoreductase, encoded by KLMA_60029.
- H2O + 3-methylcrotonyl-CoA -> 3-hydroxyisovaleryl-CoA in the cytoplasm. 3-Hydroxyisopentyl-CoA hydro-lyase, encoded by KLMA_70426.
- 3-hydroxyisovaleryl-CoA -> H2O + 3-methylcrotonyl-CoA in the cytoplasm. 3-Hydroxyisopentyl-CoA hydro-lyase, encoded by KLMA_70426.
- NAD + (S)-3-hydroxyisobutyrate -> H+ + NADH + (S)-methylmalonate semialdehyde in the cytoplasm. 3-Hydroxy-2-methylpropanoate:NAD+ oxidoreductase, encoded by KLMA_70426.
- H+ + NADH + (S)-methylmalonate semialdehyde -> NAD + (S)-3-hydroxyisobutyrate in the cytoplasm. 3-Hydroxy-2-methylpropanoate:NAD+ oxidoreductase, encoded by KLMA_70426.
- NAD + (S)-3-hydroxyisobutyrate -> H+ + NADH + (S)-methylmalonate semialdehyde in the cytoplasm. 3-Hydroxy-2-methylpropanoate:NAD+ oxidoreductase, encoded by KLMA_30357.
- H+ + NADH + (S)-methylmalonate semialdehyde -> NAD + (S)-3-hydroxyisobutyrate in the cytoplasm. 3-Hydroxy-2-methylpropanoate:NAD+ oxidoreductase, encoded by KLMA_30357.
- H2O + NAD + L-4-hydroxyglutamic semialdehyde -> H+ + NADH + erythro-4-hydroxy-L-glutamic acid in the cytoplasm. L-erythro-4-Hydroxyglutamate:NAD+ oxidoreductase, encoded by KLMA_50513.
- H+ + NADH + erythro-4-hydroxy-L-glutamic acid -> H2O + NAD + L-4-hydroxyglutamic semialdehyde in the cytoplasm. L-erythro-4-Hydroxyglutamate:NAD+ oxidoreductase, encoded by KLMA_50513.
- H2O + NAD + methylimidazole acetaldehyde -> H+ + NADH + methylimidazoleacetic acid in the cytoplasm. 3-Methylimidazole acetaldehyde:NAD+ oxidoreductase, encoded by KLMA_20673.
- H+ + NADH + methylimidazoleacetic acid -> H2O + NAD + methylimidazole acetaldehyde in the cytoplasm. 3-Methylimidazole acetaldehyde:NAD+ oxidoreductase, encoded by KLMA_20673.
- H2O + NAD + methylimidazole acetaldehyde -> H+ + NADH + methylimidazoleacetic acid in the cytoplasm. 3-Methylimidazole acetaldehyde:NAD+ oxidoreductase, encoded by KLMA_50012.
- H+ + NADH + methylimidazoleacetic acid -> H2O + NAD + methylimidazole acetaldehyde in the cytoplasm. 3-Methylimidazole acetaldehyde:NAD+ oxidoreductase, encoded by KLMA_50012.
- H2O + NAD + methylimidazole acetaldehyde -> H+ + NADH + methylimidazoleacetic acid in the cytoplasm. 3-Methylimidazole acetaldehyde:NAD+ oxidoreductase, encoded by KLMA_40404.
- H+ + NADH + methylimidazoleacetic acid -> H2O + NAD + methylimidazole acetaldehyde in the cytoplasm. 3-Methylimidazole acetaldehyde:NAD+ oxidoreductase, encoded by KLMA_40404.
- H2O + NAD + methylimidazole acetaldehyde -> H+ + NADH + methylimidazoleacetic acid in the cytoplasm. 3-Methylimidazole acetaldehyde:NAD+ oxidoreductase, encoded by KLMA_10742.
- H+ + NADH + methylimidazoleacetic acid -> H2O + NAD + methylimidazole acetaldehyde in the cytoplasm. 3-Methylimidazole acetaldehyde:NAD+ oxidoreductase, encoded by KLMA_10742.
- H2O + NAD + methylimidazole acetaldehyde -> H+ + NADH + methylimidazoleacetic acid in the cytoplasm. 3-Methylimidazole acetaldehyde:NAD+ oxidoreductase, encoded by KLMA_20672.
- H+ + NADH + methylimidazoleacetic acid -> H2O + NAD + methylimidazole acetaldehyde in the cytoplasm. 3-Methylimidazole acetaldehyde:NAD+ oxidoreductase, encoded by KLMA_20672.
- ATP + shikimate -> H+ + ADP + 3-phosphoshikimic acid in the cytoplasm. ATP:shikimate 3-phosphotransferase, encoded by KLMA_40161.
- CoA + 3-hydroxypropanoate -> H2O + 3-hydroxypropionyl-CoA in the mitochondrion. 3-hydroxypropanoate[m]+coenzyme A[m]<=>3-hydroxypropionyl-CoA[m]+H2O[m], encoded by KLMA_40110.
- H2O + 3-hydroxypropionyl-CoA -> CoA + 3-hydroxypropanoate in the mitochondrion. 3-hydroxypropanoate[m]+coenzyme A[m]<=>3-hydroxypropionyl-CoA[m]+H2O[m], encoded by KLMA_40110.
- G10614 + G10842 -> G10620 + G10843 in the mitochondrion. G10614[m]+G10842[m]<=>G10620[m]+G10843[m], encoded by KLMA_80062.
- G10620 + G10843 -> G10614 + G10842 in the mitochondrion. G10614[m]+G10842[m]<=>G10620[m]+G10843[m], encoded by KLMA_80062.
- G10614 + G10843 -> G10620 + G11055 in the mitochondrion. G10614[m]+G10843[m]<=>G10620[m]+G11055[m], encoded by KLMA_80062.
- G10620 + G11055 -> G10614 + G10843 in the mitochondrion. G10614[m]+G10843[m]<=>G10620[m]+G11055[m], encoded by KLMA_80062.
- G10614[endoplasmic reticulum] + mannan[endoplasmic reticulum] -> G10620[endoplasmic reticulum] + G10737[endoplasmic reticulum]. G10614[r]+mannan[r]<=>G10620[r]+G10737[r], encoded by KLMA_10739.
- G10620[endoplasmic reticulum] + G10737[endoplasmic reticulum] -> G10614[endoplasmic reticulum] + mannan[endoplasmic reticulum]. G10614[r]+mannan[r]<=>G10620[r]+G10737[r], encoded by KLMA_10739.
- G10614[endoplasmic reticulum] + mannan[endoplasmic reticulum] -> G10620[endoplasmic reticulum] + G10737[endoplasmic reticulum]. G10614[r]+mannan[r]<=>G10620[r]+G10737[r], encoded by KLMA_10350.
- G10620[endoplasmic reticulum] + G10737[endoplasmic reticulum] -> G10614[endoplasmic reticulum] + mannan[endoplasmic reticulum]. G10614[r]+mannan[r]<=>G10620[r]+G10737[r], encoded by KLMA_10350.
- G10614[endoplasmic reticulum] + G10737[endoplasmic reticulum] -> G10620[endoplasmic reticulum] + G10842[endoplasmic reticulum]. G10614[r]+G10737[r]<=>G10620[r]+G10842[r], encoded by KLMA_10739.
- G10620[endoplasmic reticulum] + G10842[endoplasmic reticulum] -> G10614[endoplasmic reticulum] + G10737[endoplasmic reticulum]. G10614[r]+G10737[r]<=>G10620[r]+G10842[r], encoded by KLMA_10739.
- G10614[endoplasmic reticulum] + G10737[endoplasmic reticulum] -> G10620[endoplasmic reticulum] + G10842[endoplasmic reticulum]. G10614[r]+G10737[r]<=>G10620[r]+G10842[r], encoded by KLMA_10350.
- G10620[endoplasmic reticulum] + G10842[endoplasmic reticulum] -> G10614[endoplasmic reticulum] + G10737[endoplasmic reticulum]. G10614[r]+G10737[r]<=>G10620[r]+G10842[r], encoded by KLMA_10350.
- 1-phosphatidyl-1D-myo-inositol[endoplasmic reticulum] + G10610[endoplasmic reticulum] -> G00143[endoplasmic reticulum] + G10619[endoplasmic reticulum]. 1-phosphatidyl-1D-myo-inositol[r]+G10610[r]<=>G00143[r]+G10619[r], encoded by KLMA_10762.
- G00143[endoplasmic reticulum] + G10619[endoplasmic reticulum] -> 1-phosphatidyl-1D-myo-inositol[endoplasmic reticulum] + G10610[endoplasmic reticulum]. 1-phosphatidyl-1D-myo-inositol[r]+G10610[r]<=>G00143[r]+G10619[r], encoded by KLMA_10762.
- 1-phosphatidyl-1D-myo-inositol[endoplasmic reticulum] + G10610[endoplasmic reticulum] -> G00143[endoplasmic reticulum] + G10619[endoplasmic reticulum]. 1-phosphatidyl-1D-myo-inositol[r]+G10610[r]<=>G00143[r]+G10619[r], encoded by KLMA_30461.
- G00143[endoplasmic reticulum] + G10619[endoplasmic reticulum] -> 1-phosphatidyl-1D-myo-inositol[endoplasmic reticulum] + G10610[endoplasmic reticulum]. 1-phosphatidyl-1D-myo-inositol[r]+G10610[r]<=>G00143[r]+G10619[r], encoded by KLMA_30461.
- 3-hydroxyglutaryl-[acp] methyl ester -> H2O + enoylglutaryl-[acp] methyl ester in the cytoplasm. 3-hydroxyglutaryl-[acp] methyl ester[c]<=>enoylglutaryl-[acp] methyl ester[c]+H2O[c], encoded by KLMA_40526.
- H2O + enoylglutaryl-[acp] methyl ester -> 3-hydroxyglutaryl-[acp] methyl ester in the cytoplasm. 3-hydroxyglutaryl-[acp] methyl ester[c]<=>enoylglutaryl-[acp] methyl ester[c]+H2O[c], encoded by KLMA_40526.
- 3-hydroxypimeloyl-[acp] methyl ester -> H2O + enoylpimeloyl-[acp] methyl ester in the cytoplasm. 3-hydroxypimeloyl-[acp] methyl ester[c]<=>enoylpimeloyl-[acp] methyl ester[c]+H2O[c], encoded by KLMA_40526.
- H2O + enoylpimeloyl-[acp] methyl ester -> 3-hydroxypimeloyl-[acp] methyl ester in the cytoplasm. 3-hydroxypimeloyl-[acp] methyl ester[c]<=>enoylpimeloyl-[acp] methyl ester[c]+H2O[c], encoded by KLMA_40526.
- apoprotein + lipoyl-AMP -> H+ + AMP + protein N6-(lipoyl)lysine in the cytoplasm. apoprotein[c]+lipoyl-AMP[c]<=>AMP[c]+protein N6-(lipoyl)lysine[c], encoded by KLMA_50095.
- H+ + AMP + protein N6-(lipoyl)lysine -> apoprotein + lipoyl-AMP in the cytoplasm. apoprotein[c]+lipoyl-AMP[c]<=>AMP[c]+protein N6-(lipoyl)lysine[c], encoded by KLMA_50095.
- NAD + retinol -> H+ + NADH + retinal in the cytoplasm. retinol:NAD+ oxidoreductase, encoded by KLMA_40102.
- H+ + NADH + retinal -> NAD + retinol in the cytoplasm. retinol:NAD+ oxidoreductase, encoded by KLMA_40102.
- NAD + retinol -> H+ + NADH + retinal in the cytoplasm. retinol:NAD+ oxidoreductase, encoded by KLMA_40220.
- H+ + NADH + retinal -> NAD + retinol in the cytoplasm. retinol:NAD+ oxidoreductase, encoded by KLMA_40220.
- NAD + retinol -> H+ + NADH + retinal in the cytoplasm. retinol:NAD+ oxidoreductase, encoded by KLMA_80306.
- H+ + NADH + retinal -> NAD + retinol in the cytoplasm. retinol:NAD+ oxidoreductase, encoded by KLMA_80306.
- NAD + retinol -> H+ + NADH + retinal in the cytoplasm. retinol:NAD+ oxidoreductase, encoded by KLMA_20158.
- H+ + NADH + retinal -> NAD + retinol in the cytoplasm. retinol:NAD+ oxidoreductase, encoded by KLMA_20158.
- NAD + retinol -> H+ + NADH + retinal in the cytoplasm. retinol:NAD+ oxidoreductase, encoded by KLMA_20005.
- H+ + NADH + retinal -> NAD + retinol in the cytoplasm. retinol:NAD+ oxidoreductase, encoded by KLMA_20005.
- NAD + retinol -> H+ + NADH + retinal in the cytoplasm. retinol:NAD+ oxidoreductase, encoded by KLMA_50315.
- H+ + NADH + retinal -> NAD + retinol in the cytoplasm. retinol:NAD+ oxidoreductase, encoded by KLMA_50315.
- NAD + retinol -> H+ + NADH + retinal in the cytoplasm. retinol:NAD+ oxidoreductase, encoded by KLMA_40624.
- H+ + NADH + retinal -> NAD + retinol in the cytoplasm. retinol:NAD+ oxidoreductase, encoded by KLMA_40624.
- H+ + NADH + menaquinone -> NAD + menaquinol in the mitochondrion. H+[m]+menaquinone[m]+NADH[m]<=>menaquinol[m]+NAD[m], encoded by KLMA_10429.
- NAD + menaquinol -> H+ + NADH + menaquinone in the mitochondrion. H+[m]+menaquinone[m]+NADH[m]<=>menaquinol[m]+NAD[m], encoded by KLMA_10429.
- H+ + NADH + menaquinone -> NAD + menaquinol in the mitochondrion. H+[m]+menaquinone[m]+NADH[m]<=>menaquinol[m]+NAD[m], encoded by KLMA_10695.
- NAD + menaquinol -> H+ + NADH + menaquinone in the mitochondrion. H+[m]+menaquinone[m]+NADH[m]<=>menaquinol[m]+NAD[m], encoded by KLMA_10695.
- H+ + NADH + menaquinone -> NAD + menaquinol in the mitochondrion. H+[m]+menaquinone[m]+NADH[m]<=>menaquinol[m]+NAD[m], encoded by KLMA_10279.
- NAD + menaquinol -> H+ + NADH + menaquinone in the mitochondrion. H+[m]+menaquinone[m]+NADH[m]<=>menaquinol[m]+NAD[m], encoded by KLMA_10279.
- H+ + NADH + phylloquinone -> NAD + phylloquinol in the mitochondrion. H+[m]+NADH[m]+phylloquinone[m]<=>NAD[m]+phylloquinol[m], encoded by KLMA_10429.
- NAD + phylloquinol -> H+ + NADH + phylloquinone in the mitochondrion. H+[m]+NADH[m]+phylloquinone[m]<=>NAD[m]+phylloquinol[m], encoded by KLMA_10429.
- H+ + NADH + phylloquinone -> NAD + phylloquinol in the mitochondrion. H+[m]+NADH[m]+phylloquinone[m]<=>NAD[m]+phylloquinol[m], encoded by KLMA_10695.
- NAD + phylloquinol -> H+ + NADH + phylloquinone in the mitochondrion. H+[m]+NADH[m]+phylloquinone[m]<=>NAD[m]+phylloquinol[m], encoded by KLMA_10695.
- H+ + NADH + phylloquinone -> NAD + phylloquinol in the mitochondrion. H+[m]+NADH[m]+phylloquinone[m]<=>NAD[m]+phylloquinol[m], encoded by KLMA_10279.
- NAD + phylloquinol -> H+ + NADH + phylloquinone in the mitochondrion. H+[m]+NADH[m]+phylloquinone[m]<=>NAD[m]+phylloquinol[m], encoded by KLMA_10279.
- diphosphate + tRNA containing 6-isopentenyladenosine -> prenyl diphosphate + tRNA in the mitochondrion. delta2-isopentenyl-diphosphate:tRNA isopentenyltransferase, encoded by KLMA_40426.
- prenyl diphosphate + tRNA -> diphosphate + tRNA containing 6-isopentenyladenosine in the mitochondrion. delta2-isopentenyl-diphosphate:tRNA isopentenyltransferase, encoded by KLMA_40426.
- H2O + cis-2-methyl-5-isopropylhexa-2,5-dienoyl-CoA -> 3-hydroxy-2,6-dimethyl-5-methylene-heptanoyl-CoA in the cytoplasm. cis-2-methyl-5-isopropylhexa-2,5-dienoyl-CoA[c]+H2O[c]<=>3-hydroxy-2,6-dimethyl-5-methylene-heptanoyl-CoA[c], encoded by KLMA_70426.
- 3-hydroxy-2,6-dimethyl-5-methylene-heptanoyl-CoA -> H2O + cis-2-methyl-5-isopropylhexa-2,5-dienoyl-CoA in the cytoplasm. cis-2-methyl-5-isopropylhexa-2,5-dienoyl-CoA[c]+H2O[c]<=>3-hydroxy-2,6-dimethyl-5-methylene-heptanoyl-CoA[c], encoded by KLMA_70426.
- 3-hydroxy-2,6-dimethyl-5-methylene-heptanoyl-CoA -> H2O + trans-2-methyl-5-isopropylhexa-2,5-dienoyl-CoA in the cytoplasm. H2O[c]+trans-2-methyl-5-isopropylhexa-2,5-dienoyl-CoA[c]<=>3-hydroxy-2,6-dimethyl-5-methylene-heptanoyl-CoA[c], encoded by KLMA_70426.
- H2O + trans-2-methyl-5-isopropylhexa-2,5-dienoyl-CoA -> 3-hydroxy-2,6-dimethyl-5-methylene-heptanoyl-CoA in the cytoplasm. H2O[c]+trans-2-methyl-5-isopropylhexa-2,5-dienoyl-CoA[c]<=>3-hydroxy-2,6-dimethyl-5-methylene-heptanoyl-CoA[c], encoded by KLMA_70426.
- H2O + (2E)-5-methylhexa-2,4-dienoyl-CoA -> 3-hydroxy-5-methylhex-4-enoyl-CoA in the cytoplasm. 3-hydroxy-5-methylhex-4-enoyl-CoA hydro-lyase, encoded by KLMA_70426.
- 3-hydroxy-5-methylhex-4-enoyl-CoA -> H2O + (2E)-5-methylhexa-2,4-dienoyl-CoA in the cytoplasm. 3-hydroxy-5-methylhex-4-enoyl-CoA hydro-lyase, encoded by KLMA_70426.
- NAD + 3-hydroxy-5-methylhex-4-enoyl-CoA -> H+ + NADH + 5-methyl-3-oxo-4-hexenoyl-CoA in the cytoplasm. 3-hydroxy-5-methylhex-4-enoyl-CoA:NAD+ oxidoreductase, encoded by KLMA_70426.
- H+ + NADH + 5-methyl-3-oxo-4-hexenoyl-CoA -> NAD + 3-hydroxy-5-methylhex-4-enoyl-CoA in the cytoplasm. 3-hydroxy-5-methylhex-4-enoyl-CoA:NAD+ oxidoreductase, encoded by KLMA_70426.
- NAD + 3-hydroxy-5-methylhex-4-enoyl-CoA -> H+ + NADH + 5-methyl-3-oxo-4-hexenoyl-CoA in the cytoplasm. 3-hydroxy-5-methylhex-4-enoyl-CoA:NAD+ oxidoreductase, encoded by KLMA_30357.
- H+ + NADH + 5-methyl-3-oxo-4-hexenoyl-CoA -> NAD + 3-hydroxy-5-methylhex-4-enoyl-CoA in the cytoplasm. 3-hydroxy-5-methylhex-4-enoyl-CoA:NAD+ oxidoreductase, encoded by KLMA_30357.
- H+ + H2O + benzamide -> ammonium + benzoate in the cytoplasm. Acylamide aminohydrolase, encoded by KLMA_50328.
- ammonium + benzoate -> H+ + H2O + benzamide in the cytoplasm. Acylamide aminohydrolase, encoded by KLMA_50328.
- H+ + H2O + benzamide -> ammonium + benzoate in the cytoplasm. Acylamide aminohydrolase, encoded by KLMA_20827.
- ammonium + benzoate -> H+ + H2O + benzamide in the cytoplasm. Acylamide aminohydrolase, encoded by KLMA_20827.
- H+ + H2O + benzamide -> ammonium + benzoate in the cytoplasm. Acylamide aminohydrolase, encoded by KLMA_20834.
- ammonium + benzoate -> H+ + H2O + benzamide in the cytoplasm. Acylamide aminohydrolase, encoded by KLMA_20834.
- H+ + H2O + benzamide -> ammonium + benzoate in the cytoplasm. Acylamide aminohydrolase, encoded by KLMA_80318.
- ammonium + benzoate -> H+ + H2O + benzamide in the cytoplasm. Acylamide aminohydrolase, encoded by KLMA_80318.
- H2O + 4-fluoromuconolactone -> 2-maleylacetate + hydrofluoric acid in the cytoplasm. 4-fluoromuconolactone lactonohydrolase, encoded by KLMA_20377.
- 2-maleylacetate + hydrofluoric acid -> H2O + 4-fluoromuconolactone in the cytoplasm. 4-fluoromuconolactone lactonohydrolase, encoded by KLMA_20377.
- 2-maleylacetate + hydrofluoric acid -> H2O + 5-fluoromuconolactone in the cytoplasm. 5-fluoromuconolactone lactonohydrolase, encoded by KLMA_20377.
- H2O + 5-fluoromuconolactone -> 2-maleylacetate + hydrofluoric acid in the cytoplasm. 5-fluoromuconolactone lactonohydrolase, encoded by KLMA_20377.
- 2-maleylacetate -> H2O + cis-4-carboxymethylenebut-2-en-4-olide in the cytoplasm. 4-Carboxymethylenebut-2-en-4-olide lactonohydrolase, encoded by KLMA_20377.
- H2O + cis-4-carboxymethylenebut-2-en-4-olide -> 2-maleylacetate in the cytoplasm. 4-Carboxymethylenebut-2-en-4-olide lactonohydrolase, encoded by KLMA_20377.
- 2-maleylacetate -> H2O + trans-4-carboxymethylenebut-2-en-4-olide in the cytoplasm. 4-carboxymethylenebut-2-en-4-olide lactonohydrolase, encoded by KLMA_20377.
- H2O + trans-4-carboxymethylenebut-2-en-4-olide -> 2-maleylacetate in the cytoplasm. 4-carboxymethylenebut-2-en-4-olide lactonohydrolase, encoded by KLMA_20377.
- NAD + (hydroxymethylphenyl)succinyl-CoA -> H+ + NADH + benzoylsuccinyl-CoA in the cytoplasm. (3S)-3-Hydroxyacyl-CoA:NAD+ oxidoreductase, encoded by KLMA_70426.
- H+ + NADH + benzoylsuccinyl-CoA -> NAD + (hydroxymethylphenyl)succinyl-CoA in the cytoplasm. (3S)-3-Hydroxyacyl-CoA:NAD+ oxidoreductase, encoded by KLMA_70426.
- NAD + (hydroxymethylphenyl)succinyl-CoA -> H+ + NADH + benzoylsuccinyl-CoA in the cytoplasm. (3S)-3-Hydroxyacyl-CoA:NAD+ oxidoreductase, encoded by KLMA_30357.
- H+ + NADH + benzoylsuccinyl-CoA -> NAD + (hydroxymethylphenyl)succinyl-CoA in the cytoplasm. (3S)-3-Hydroxyacyl-CoA:NAD+ oxidoreductase, encoded by KLMA_30357.
- ammonium + acrylic acid -> H+ + H2O + acrylamide in the cytoplasm. acrylic acid[c]+ammonium[c]<=>acrylamide[c]+H2O[c]+H+[c], encoded by KLMA_50328.
- H+ + H2O + acrylamide -> ammonium + acrylic acid in the cytoplasm. acrylic acid[c]+ammonium[c]<=>acrylamide[c]+H2O[c]+H+[c], encoded by KLMA_50328.
- ammonium + acrylic acid -> H+ + H2O + acrylamide in the cytoplasm. acrylic acid[c]+ammonium[c]<=>acrylamide[c]+H2O[c]+H+[c], encoded by KLMA_20827.
- H+ + H2O + acrylamide -> ammonium + acrylic acid in the cytoplasm. acrylic acid[c]+ammonium[c]<=>acrylamide[c]+H2O[c]+H+[c], encoded by KLMA_20827.
- ammonium + acrylic acid -> H+ + H2O + acrylamide in the cytoplasm. acrylic acid[c]+ammonium[c]<=>acrylamide[c]+H2O[c]+H+[c], encoded by KLMA_20834.
- H+ + H2O + acrylamide -> ammonium + acrylic acid in the cytoplasm. acrylic acid[c]+ammonium[c]<=>acrylamide[c]+H2O[c]+H+[c], encoded by KLMA_20834.
- ammonium + acrylic acid -> H+ + H2O + acrylamide in the cytoplasm. acrylic acid[c]+ammonium[c]<=>acrylamide[c]+H2O[c]+H+[c], encoded by KLMA_80318.
- H+ + H2O + acrylamide -> ammonium + acrylic acid in the cytoplasm. acrylic acid[c]+ammonium[c]<=>acrylamide[c]+H2O[c]+H+[c], encoded by KLMA_80318.
- NAD + (3S)-3-hydroxyadipyl-CoA -> H+ + NADH + 3-oxoadipyl-CoA in the cytoplasm. (S)-3-hydroxyacyl-CoA:NAD+ oxidoreductase, encoded by KLMA_70426.
- H+ + NADH + 3-oxoadipyl-CoA -> NAD + (3S)-3-hydroxyadipyl-CoA in the cytoplasm. (S)-3-hydroxyacyl-CoA:NAD+ oxidoreductase, encoded by KLMA_70426.
- NAD + (3S)-3-hydroxyadipyl-CoA -> H+ + NADH + 3-oxoadipyl-CoA in the cytoplasm. (S)-3-hydroxyacyl-CoA:NAD+ oxidoreductase, encoded by KLMA_30357.
- H+ + NADH + 3-oxoadipyl-CoA -> NAD + (3S)-3-hydroxyadipyl-CoA in the cytoplasm. (S)-3-hydroxyacyl-CoA:NAD+ oxidoreductase, encoded by KLMA_30357.
- (3S)-3-hydroxyadipyl-CoA -> H2O + 5-carboxy-2-pentenoyl-CoA in the cytoplasm. (3S)-3-hydroxyacyl-CoA hydro-lyase, encoded by KLMA_70426.
- H2O + 5-carboxy-2-pentenoyl-CoA -> (3S)-3-hydroxyadipyl-CoA in the cytoplasm. (3S)-3-hydroxyacyl-CoA hydro-lyase, encoded by KLMA_70426.
- H2O + NAD + 1-naphthaldehyde -> H+ + NADH + 1-naphthoic acid in the cytoplasm. 1-naphthaldehyde[c]+H2O[c]+NAD[c]<=>1-naphthoic acid[c]+H+[c]+NADH[c], encoded by KLMA_30421.
- H+ + NADH + 1-naphthoic acid -> H2O + NAD + 1-naphthaldehyde in the cytoplasm. 1-naphthaldehyde[c]+H2O[c]+NAD[c]<=>1-naphthoic acid[c]+H+[c]+NADH[c], encoded by KLMA_30421.
- H2O + NAD + 2-naphthaldehyde -> H+ + NADH + 2-naphthoic acid in the cytoplasm. 2-naphthaldehyde[c]+H2O[c]+NAD[c]<=>2-naphthoic acid[c]+H+[c]+NADH[c], encoded by KLMA_30421.
- H+ + NADH + 2-naphthoic acid -> H2O + NAD + 2-naphthaldehyde in the cytoplasm. 2-naphthaldehyde[c]+H2O[c]+NAD[c]<=>2-naphthoic acid[c]+H+[c]+NADH[c], encoded by KLMA_30421.
- ATP + 5-fluorouridine -> H+ + ADP + 5-fluorouridine monophosphate in the cytoplasm. ATP:5-fluorouridine 5'-phosphotransferase, encoded by KLMA_50229.
- H+ + ADP + 5-fluorouridine monophosphate -> ATP + 5-fluorouridine in the cytoplasm. ATP:5-fluorouridine 5'-phosphotransferase, encoded by KLMA_50229.
- ATP + 5-fluorouridine -> H+ + ADP + 5-fluorouridine monophosphate in the cytoplasm. ATP:5-fluorouridine 5'-phosphotransferase, encoded by KLMA_60464.
- H+ + ADP + 5-fluorouridine monophosphate -> ATP + 5-fluorouridine in the cytoplasm. ATP:5-fluorouridine 5'-phosphotransferase, encoded by KLMA_60464.
- NAD + 3alpha,7alpha,26-trihydroxy-5beta-cholestane -> H+ + NADH + 3alpha,7alpha-dihydroxy-5beta-cholestan-26-al in the cytoplasm. 3alpha,7alpha,26-trihydroxy-5beta-cholestane[c]+NAD[c]<=>3alpha,7alpha-dihydroxy-5beta-cholestan-26-al[c]+H+[c]+NADH[c], encoded by KLMA_40102.
- H+ + NADH + 3alpha,7alpha-dihydroxy-5beta-cholestan-26-al -> NAD + 3alpha,7alpha,26-trihydroxy-5beta-cholestane in the cytoplasm. 3alpha,7alpha,26-trihydroxy-5beta-cholestane[c]+NAD[c]<=>3alpha,7alpha-dihydroxy-5beta-cholestan-26-al[c]+H+[c]+NADH[c], encoded by KLMA_40102.
- NAD + 3alpha,7alpha,26-trihydroxy-5beta-cholestane -> H+ + NADH + 3alpha,7alpha-dihydroxy-5beta-cholestan-26-al in the cytoplasm. 3alpha,7alpha,26-trihydroxy-5beta-cholestane[c]+NAD[c]<=>3alpha,7alpha-dihydroxy-5beta-cholestan-26-al[c]+H+[c]+NADH[c], encoded by KLMA_40220.
- H+ + NADH + 3alpha,7alpha-dihydroxy-5beta-cholestan-26-al -> NAD + 3alpha,7alpha,26-trihydroxy-5beta-cholestane in the cytoplasm. 3alpha,7alpha,26-trihydroxy-5beta-cholestane[c]+NAD[c]<=>3alpha,7alpha-dihydroxy-5beta-cholestan-26-al[c]+H+[c]+NADH[c], encoded by KLMA_40220.
- NAD + 3alpha,7alpha,26-trihydroxy-5beta-cholestane -> H+ + NADH + 3alpha,7alpha-dihydroxy-5beta-cholestan-26-al in the cytoplasm. 3alpha,7alpha,26-trihydroxy-5beta-cholestane[c]+NAD[c]<=>3alpha,7alpha-dihydroxy-5beta-cholestan-26-al[c]+H+[c]+NADH[c], encoded by KLMA_80306.
- H+ + NADH + 3alpha,7alpha-dihydroxy-5beta-cholestan-26-al -> NAD + 3alpha,7alpha,26-trihydroxy-5beta-cholestane in the cytoplasm. 3alpha,7alpha,26-trihydroxy-5beta-cholestane[c]+NAD[c]<=>3alpha,7alpha-dihydroxy-5beta-cholestan-26-al[c]+H+[c]+NADH[c], encoded by KLMA_80306.
- NAD + 3alpha,7alpha,26-trihydroxy-5beta-cholestane -> H+ + NADH + 3alpha,7alpha-dihydroxy-5beta-cholestan-26-al in the cytoplasm. 3alpha,7alpha,26-trihydroxy-5beta-cholestane[c]+NAD[c]<=>3alpha,7alpha-dihydroxy-5beta-cholestan-26-al[c]+H+[c]+NADH[c], encoded by KLMA_20158.
- H+ + NADH + 3alpha,7alpha-dihydroxy-5beta-cholestan-26-al -> NAD + 3alpha,7alpha,26-trihydroxy-5beta-cholestane in the cytoplasm. 3alpha,7alpha,26-trihydroxy-5beta-cholestane[c]+NAD[c]<=>3alpha,7alpha-dihydroxy-5beta-cholestan-26-al[c]+H+[c]+NADH[c], encoded by KLMA_20158.
- NAD + 3alpha,7alpha,26-trihydroxy-5beta-cholestane -> H+ + NADH + 3alpha,7alpha-dihydroxy-5beta-cholestan-26-al in the cytoplasm. 3alpha,7alpha,26-trihydroxy-5beta-cholestane[c]+NAD[c]<=>3alpha,7alpha-dihydroxy-5beta-cholestan-26-al[c]+H+[c]+NADH[c], encoded by KLMA_20005.
- H+ + NADH + 3alpha,7alpha-dihydroxy-5beta-cholestan-26-al -> NAD + 3alpha,7alpha,26-trihydroxy-5beta-cholestane in the cytoplasm. 3alpha,7alpha,26-trihydroxy-5beta-cholestane[c]+NAD[c]<=>3alpha,7alpha-dihydroxy-5beta-cholestan-26-al[c]+H+[c]+NADH[c], encoded by KLMA_20005.
- NAD + 3alpha,7alpha,26-trihydroxy-5beta-cholestane -> H+ + NADH + 3alpha,7alpha-dihydroxy-5beta-cholestan-26-al in the cytoplasm. 3alpha,7alpha,26-trihydroxy-5beta-cholestane[c]+NAD[c]<=>3alpha,7alpha-dihydroxy-5beta-cholestan-26-al[c]+H+[c]+NADH[c], encoded by KLMA_50315.
- H+ + NADH + 3alpha,7alpha-dihydroxy-5beta-cholestan-26-al -> NAD + 3alpha,7alpha,26-trihydroxy-5beta-cholestane in the cytoplasm. 3alpha,7alpha,26-trihydroxy-5beta-cholestane[c]+NAD[c]<=>3alpha,7alpha-dihydroxy-5beta-cholestan-26-al[c]+H+[c]+NADH[c], encoded by KLMA_50315.
- NAD + 3alpha,7alpha,26-trihydroxy-5beta-cholestane -> H+ + NADH + 3alpha,7alpha-dihydroxy-5beta-cholestan-26-al in the cytoplasm. 3alpha,7alpha,26-trihydroxy-5beta-cholestane[c]+NAD[c]<=>3alpha,7alpha-dihydroxy-5beta-cholestan-26-al[c]+H+[c]+NADH[c], encoded by KLMA_40624.
- H+ + NADH + 3alpha,7alpha-dihydroxy-5beta-cholestan-26-al -> NAD + 3alpha,7alpha,26-trihydroxy-5beta-cholestane in the cytoplasm. 3alpha,7alpha,26-trihydroxy-5beta-cholestane[c]+NAD[c]<=>3alpha,7alpha-dihydroxy-5beta-cholestan-26-al[c]+H+[c]+NADH[c], encoded by KLMA_40624.
- NAD + butanoic acid -> H+ + NADH + 2-butenoate in the cytoplasm. butanoate:NAD+ delta2-oxidoreductase, encoded by KLMA_10458.
- H+ + NADH + 2-butenoate -> NAD + butanoic acid in the cytoplasm. butanoate:NAD+ delta2-oxidoreductase, encoded by KLMA_10458.
- NAD + butanoic acid -> H+ + NADH + 2-butenoate in the cytoplasm. butanoate:NAD+ delta2-oxidoreductase, encoded by KLMA_10592.
- H+ + NADH + 2-butenoate -> NAD + butanoic acid in the cytoplasm. butanoate:NAD+ delta2-oxidoreductase, encoded by KLMA_10592.
- ATP + CoA + octanoate -> AMP + diphosphate + octanoyl-CoA in the cytoplasm. fatty-acid--CoA ligase (octanoate), encoded by KLMA_30088.
- AMP + diphosphate + octanoyl-CoA -> ATP + CoA + octanoate in the cytoplasm. fatty-acid--CoA ligase (octanoate), encoded by KLMA_30088.
- ATP + CoA + octanoate -> AMP + diphosphate + octanoyl-CoA in the cytoplasm. fatty-acid--CoA ligase (octanoate), encoded by KLMA_70312.
- AMP + diphosphate + octanoyl-CoA -> ATP + CoA + octanoate in the cytoplasm. fatty-acid--CoA ligase (octanoate), encoded by KLMA_70312.
- H2O + octanoyl-CoA -> H+ + CoA + octanoate in the cytoplasm. peroxisomal acyl-CoA thioesterase, encoded by KLMA_60086.
- H+ + NAD + 2 iron -> NADH + 2 Fe3+ in the cytoplasm. Fe2+:NAD+ oxidoreductase;, encoded by KLMA_70104.
- NADH + 2 Fe3+ -> H+ + NAD + 2 iron in the cytoplasm. Fe2+:NAD+ oxidoreductase;, encoded by KLMA_70104.
- H+ + NAD + 2 iron -> NADH + 2 Fe3+ in the cytoplasm. Fe2+:NAD+ oxidoreductase;, encoded by KLMA_60520.
- NADH + 2 Fe3+ -> H+ + NAD + 2 iron in the cytoplasm. Fe2+:NAD+ oxidoreductase;, encoded by KLMA_60520.
- H+ + NAD + 2 iron -> NADH + 2 Fe3+ in the cytoplasm. Fe2+:NAD+ oxidoreductase;, encoded by KLMA_50020.
- NADH + 2 Fe3+ -> H+ + NAD + 2 iron in the cytoplasm. Fe2+:NAD+ oxidoreductase;, encoded by KLMA_50020.
- H+ + NAD + 2 iron -> NADH + 2 Fe3+ in the cytoplasm. Fe2+:NAD+ oxidoreductase;, encoded by KLMA_70456.
- NADH + 2 Fe3+ -> H+ + NAD + 2 iron in the cytoplasm. Fe2+:NAD+ oxidoreductase;, encoded by KLMA_70456.
- H+ + NAD + 2 iron -> NADH + 2 Fe3+ in the cytoplasm. Fe2+:NAD+ oxidoreductase;, encoded by KLMA_20008.
- NADH + 2 Fe3+ -> H+ + NAD + 2 iron in the cytoplasm. Fe2+:NAD+ oxidoreductase;, encoded by KLMA_20008.
- H+ + NAD + 2 iron -> NADH + 2 Fe3+ in the cytoplasm. Fe2+:NAD+ oxidoreductase;, encoded by KLMA_60070.
- NADH + 2 Fe3+ -> H+ + NAD + 2 iron in the cytoplasm. Fe2+:NAD+ oxidoreductase;, encoded by KLMA_60070.
- KLMA 60075 folding -> r 0001 3 complex in the cytoplasm. r_0001_3_complex_formation, no gene assigned.
- KLMA 60219 folding -> r 0003 complex in the cytoplasm. r_0003_complex_formation, no gene assigned.
- KLMA 30602 folding -> r 0004 1 complex in the cytoplasm. r_0004_1_complex_formation, no gene assigned.
- KLMA 50533 folding -> r 0004 2 complex in the cytoplasm. r_0004_2_complex_formation, no gene assigned.
- KLMA 30719 folding -> r 0005 complex in the cytoplasm. r_0005_complex_formation, no gene assigned.
- KLMA 10462 folding -> r 0006 fwd complex in the cytoplasm. r_0006_fwd_complex_formation, no gene assigned.
- KLMA 10462 folding -> r 0006 rvs complex in the cytoplasm. r_0006_rvs_complex_formation, no gene assigned.
- KLMA 10742 folding -> r 0007 4 complex in the cytoplasm. r_0007_4_complex_formation, no gene assigned.
- KLMA 20672 folding -> r 0007 5 complex in the cytoplasm. r_0007_5_complex_formation, no gene assigned.
- KLMA 10742 folding -> r 0008 4 complex in the cytoplasm. r_0008_4_complex_formation, no gene assigned.
- KLMA 20672 folding -> r 0008 5 complex in the cytoplasm. r_0008_5_complex_formation, no gene assigned.
- KLMA 10742 folding -> r 0009 4 complex in the cytoplasm. r_0009_4_complex_formation, no gene assigned.
- KLMA 20672 folding -> r 0009 5 complex in the cytoplasm. r_0009_5_complex_formation, no gene assigned.
- KLMA 10742 folding -> r 0010 4 complex in the cytoplasm. r_0010_4_complex_formation, no gene assigned.
- KLMA 20672 folding -> r 0010 5 complex in the cytoplasm. r_0010_5_complex_formation, no gene assigned.
- KLMA 40102 folding -> r 0011 1 complex in the cytoplasm. r_0011_1_complex_formation, no gene assigned.
- KLMA 40220 folding -> r 0011 2 complex in the cytoplasm. r_0011_2_complex_formation, no gene assigned.
- KLMA 80306 folding -> r 0011 3 complex in the cytoplasm. r_0011_3_complex_formation, no gene assigned.
- KLMA 80339 folding -> r 0011 5 complex in the cytoplasm. r_0011_5_complex_formation, no gene assigned.
- KLMA 60425 folding -> r 0011 6 complex in the cytoplasm. r_0011_6_complex_formation, no gene assigned.
- KLMA 40102 folding -> r 0012 1 complex in the cytoplasm. r_0012_1_complex_formation, no gene assigned.
- KLMA 40220 folding -> r 0012 2 complex in the cytoplasm. r_0012_2_complex_formation, no gene assigned.
- KLMA 80306 folding -> r 0012 3 complex in the cytoplasm. r_0012_3_complex_formation, no gene assigned.
- KLMA 80339 folding -> r 0012 5 complex in the cytoplasm. r_0012_5_complex_formation, no gene assigned.
- KLMA 60425 folding -> r 0012 6 complex in the cytoplasm. r_0012_6_complex_formation, no gene assigned.
- KLMA 40102 folding -> r 0013 1 complex in the cytoplasm. r_0013_1_complex_formation, no gene assigned.
- KLMA 40220 folding -> r 0013 2 complex in the cytoplasm. r_0013_2_complex_formation, no gene assigned.
- KLMA 80306 folding -> r 0013 3 complex in the cytoplasm. r_0013_3_complex_formation, no gene assigned.
- KLMA 50315 folding -> r 0013 6 complex in the cytoplasm. r_0013_6_complex_formation, no gene assigned.
- KLMA 40102 folding -> r 0014 1 complex in the cytoplasm. r_0014_1_complex_formation, no gene assigned.
- KLMA 40220 folding -> r 0014 2 complex in the cytoplasm. r_0014_2_complex_formation, no gene assigned.
- KLMA 80306 folding -> r 0014 3 complex in the cytoplasm. r_0014_3_complex_formation, no gene assigned.
- KLMA 50315 folding -> r 0014 6 complex in the cytoplasm. r_0014_6_complex_formation, no gene assigned.
- KLMA 40220 folding -> r 0015 complex in the cytoplasm. r_0015_complex_formation, no gene assigned.
- KLMA 30203 folding -> r 0016 complex in the cytoplasm. r_0016_complex_formation, no gene assigned.
- KLMA 20604 folding -> r 0017 complex in the cytoplasm. r_0017_complex_formation, no gene assigned.
- KLMA 60075 folding -> r 0018 complex in the cytoplasm. r_0018_complex_formation, no gene assigned.
- KLMA 80051 folding -> r 0019 complex in the cytoplasm. r_0019_complex_formation, no gene assigned.
- KLMA 40125 folding -> r 0020 fwd complex in the cytoplasm. r_0020_fwd_complex_formation, no gene assigned.
- KLMA 40125 folding -> r 0020 rvs complex in the cytoplasm. r_0020_rvs_complex_formation, no gene assigned.
- KLMA 80059 folding -> r 0021 1 fwd complex in the cytoplasm. r_0021_1_fwd_complex_formation, no gene assigned.
- KLMA 80059 folding -> r 0021 1 rvs complex in the cytoplasm. r_0021_1_rvs_complex_formation, no gene assigned.
- KLMA 40218 folding -> r 0021 2 fwd complex in the cytoplasm. r_0021_2_fwd_complex_formation, no gene assigned.
- KLMA 40218 folding -> r 0021 2 rvs complex in the cytoplasm. r_0021_2_rvs_complex_formation, no gene assigned.
- KLMA 20296 folding -> r 0021 3 fwd complex in the cytoplasm. r_0021_3_fwd_complex_formation, no gene assigned.
- KLMA 20296 folding -> r 0021 3 rvs complex in the cytoplasm. r_0021_3_rvs_complex_formation, no gene assigned.
- KLMA 40388 folding -> r 0022 fwd complex in the cytoplasm. r_0022_fwd_complex_formation, no gene assigned.
- KLMA 40388 folding -> r 0022 rvs complex in the cytoplasm. r_0022_rvs_complex_formation, no gene assigned.
- KLMA 10540 folding -> r 0023 fwd complex in the cytoplasm. r_0023_fwd_complex_formation, no gene assigned.
- KLMA 10540 folding -> r 0023 rvs complex in the cytoplasm. r_0023_rvs_complex_formation, no gene assigned.
- KLMA 40124 folding -> r 0024 1 fwd complex in the cytoplasm. r_0024_1_fwd_complex_formation, no gene assigned.
- KLMA 40124 folding -> r 0024 1 rvs complex in the cytoplasm. r_0024_1_rvs_complex_formation, no gene assigned.
- KLMA 20098 folding -> r 0024 2 fwd complex in the cytoplasm. r_0024_2_fwd_complex_formation, no gene assigned.
- KLMA 20098 folding -> r 0024 2 rvs complex in the cytoplasm. r_0024_2_rvs_complex_formation, no gene assigned.
- KLMA 20332 folding -> r 0026 fwd complex in the cytoplasm. r_0026_fwd_complex_formation, no gene assigned.
- KLMA 20332 folding -> r 0026 rvs complex in the cytoplasm. r_0026_rvs_complex_formation, no gene assigned.
- KLMA 60412 folding -> r 0027 complex in the cytoplasm. r_0027_complex_formation, no gene assigned.
- KLMA 30562 folding -> r 0029 1 fwd complex in the cytoplasm. r_0029_1_fwd_complex_formation, no gene assigned.
- KLMA 30562 folding -> r 0029 1 rvs complex in the cytoplasm. r_0029_1_rvs_complex_formation, no gene assigned.
- KLMA 10763 folding -> r 0029 2 fwd complex in the cytoplasm. r_0029_2_fwd_complex_formation, no gene assigned.
- KLMA 10763 folding -> r 0029 2 rvs complex in the cytoplasm. r_0029_2_rvs_complex_formation, no gene assigned.
- KLMA 10763 folding -> r 0030 fwd complex in the cytoplasm. r_0030_fwd_complex_formation, no gene assigned.
- KLMA 10763 folding -> r 0030 rvs complex in the cytoplasm. r_0030_rvs_complex_formation, no gene assigned.
- KLMA 60452 folding -> r 0033 complex in the cytoplasm. r_0033_complex_formation, no gene assigned.
- KLMA 30149 folding -> r 0035 2 complex in the cytoplasm. r_0035_2_complex_formation, no gene assigned.
- KLMA 30149 folding -> r 0036 2 complex in the cytoplasm. r_0036_2_complex_formation, no gene assigned.
- KLMA 40055 folding -> r 0037 3 fwd complex in the cytoplasm. r_0037_3_fwd_complex_formation, no gene assigned.
- KLMA 40055 folding -> r 0037 3 rvs complex in the cytoplasm. r_0037_3_rvs_complex_formation, no gene assigned.
- KLMA 40055 folding -> r 0038 3 fwd complex in the cytoplasm. r_0038_3_fwd_complex_formation, no gene assigned.
- KLMA 40055 folding -> r 0038 3 rvs complex in the cytoplasm. r_0038_3_rvs_complex_formation, no gene assigned.
- KLMA 30149 folding -> r 0049 2 complex in the cytoplasm. r_0049_2_complex_formation, no gene assigned.
- KLMA 30149 folding -> r 0050 2 complex in the cytoplasm. r_0050_2_complex_formation, no gene assigned.
- KLMA 70192 folding -> r 0056 1 complex in the cytoplasm. r_0056_1_complex_formation, no gene assigned.
- KLMA 40524 folding -> r 0057 1 complex in the cytoplasm. r_0057_1_complex_formation, no gene assigned.
- KLMA 60320 folding -> r 0057 2 complex in the cytoplasm. r_0057_2_complex_formation, no gene assigned.
- KLMA 80361 folding -> r 0057 3 complex in the cytoplasm. r_0057_3_complex_formation, no gene assigned.
- KLMA 30099 folding -> r 0060 1 fwd complex in the cytoplasm. r_0060_1_fwd_complex_formation, no gene assigned.
- KLMA 30099 folding -> r 0060 1 rvs complex in the cytoplasm. r_0060_1_rvs_complex_formation, no gene assigned.
- KLMA 80051 folding -> r 0060 2 fwd complex in the cytoplasm. r_0060_2_fwd_complex_formation, no gene assigned.
- KLMA 80051 folding -> r 0060 2 rvs complex in the cytoplasm. r_0060_2_rvs_complex_formation, no gene assigned.
- KLMA 10468 folding -> r 0061 complex in the cytoplasm. r_0061_complex_formation, no gene assigned.
- KLMA 60024 folding -> r 0062 fwd complex in the cytoplasm. r_0062_fwd_complex_formation, no gene assigned.
- KLMA 60024 folding -> r 0062 rvs complex in the cytoplasm. r_0062_rvs_complex_formation, no gene assigned.
- KLMA 80302 folding -> r 0063 fwd complex in the cytoplasm. r_0063_fwd_complex_formation, no gene assigned.
- KLMA 80302 folding -> r 0063 rvs complex in the cytoplasm. r_0063_rvs_complex_formation, no gene assigned.
- KLMA 60382 folding -> r 0064 complex in the cytoplasm. r_0064_complex_formation, no gene assigned.
- KLMA 30634 folding -> r 0065 fwd complex in the cytoplasm. r_0065_fwd_complex_formation, no gene assigned.
- KLMA 30634 folding -> r 0065 rvs complex in the cytoplasm. r_0065_rvs_complex_formation, no gene assigned.
- KLMA 80302 folding -> r 0066 fwd complex in the cytoplasm. r_0066_fwd_complex_formation, no gene assigned.
- KLMA 80302 folding -> r 0066 rvs complex in the cytoplasm. r_0066_rvs_complex_formation, no gene assigned.